# Starch and sucrose metabolism - Vreelandella venusta Y2
KEGG pathway hhh00500
Organism: Vreelandella venusta Y2 (Prokaryotes > Bacteria > other Gammaproteobacteria > Vreelandella)
Derived from the reference map by orthology, which does not show that the pathway is active here.
Only part of this genome's gene assignments is listed here.
Class: Metabolism > Carbohydrate metabolism

Reactions
D-Glucose 1-phosphate => UDP-glucose. UTP + D-Glucose 1-phosphate <=> Diphosphate + UDP-glucose (R00289, EC 2.7.7.9). Catalysed by UTP--glucose-1-phosphate uridylyltransferase: CLM76_17610.
D-Glucose 1-phosphate <=> D-Glucose 6-phosphate (R08639, EC 5.4.2.2). Catalysed by phosphoglucomutase: CLM76_17620; phosphomannomutase / phosphoglucomutase: CLM76_08400.
D-Glucose => D-Glucose 6-phosphate. ATP + D-Glucose <=> ADP + D-Glucose 6-phosphate (R00299, EC 2.7.1.2). Catalysed by glucokinase: glk (CLM76_13530).
D-Glucose 6-phosphate <=> D-Fructose 6-phosphate (R00771, EC 5.3.1.9). Catalysed by glucose-6-phosphate isomerase: CLM76_13330, CLM76_17385, CLM76_17615.
Maltose => D-Glucose. Maltose + H2O <=> 2 D-Glucose (R00028, EC 3.2.1.20). Catalysed by alpha-glucosidase: CLM76_13380, CLM76_13410.
Sucrose => D-Glucose + D-Fructose. Sucrose + H2O <=> D-Fructose + D-Glucose (R00801, EC 3.2.1.20). Catalysed by alpha-glucosidase: CLM76_13380, CLM76_13410.
D-Fructose => D-Fructose 6-phosphate. ATP + D-Fructose <=> ADP + D-Fructose 6-phosphate (R00760, EC 2.7.1.4). Catalysed by fructokinase: CLM76_13520.
